Citric Acid Cycle in an organism or community that the file does not name
Subsystem of bin_37_operams (gzampieri/coco_paper), a genome-scale metabolic model of an organism or community that the file does not name. It holds 9 reactions and 10 genes.
The model file names no subsystems; reactions are grouped by the subsystem or pathway that their identifiers have in BiGG, VMH, KEGG or MetaCyc, so a group may be only a fragment of its pathway.

1. Fumarate reductase
   Fumarate + Menaquinol 8 → Menaquinone 8 + Succinate  (cytosol)
   Genes: bin_37_operams__3_281

2. Fumarate reductase, EC 1.3.99.1
   2-Demethylmenaquinol 8 + Fumarate → 2-Demethylmenaquinone 8 + Succinate  (cytosol)
   Genes: bin_37_operams__3_281

3. Fumarase, EC 4.2.1.2
   Fumarate + H2O ⇌ L-Malate  (cytosol)
   Genes: bin_37_operams__2_82 and bin_37_operams__2_83

4. Malate dehydrogenase, EC 1.1.1.37
   L-Malate + NAD+ ⇌ H+ + NADH + Oxaloacetate  (cytosol)
   Genes: bin_37_operams__5_177

5. Citrate synthase, EC 2.3.3.3
   Acetyl-CoA + H2O + Oxaloacetate → Citrate + CoA + H+  (cytosol)
   Genes: bin_37_operams__9_66

6. Aconitase, EC 4.2.1.3
   Citrate ⇌ Isocitrate  (cytosol)
   Genes: bin_37_operams__9_65

7. Isocitrate dehydrogenase (NADP), EC 1.1.1.42
   Isocitrate + NADP+ ⇌ 2-Oxoglutarate + CO2 + NADPH  (cytosol)
   Genes: bin_37_operams__1_185

8. OORr
   2-Oxoglutarate + CoA + 2 Ferredoxin (oxidized) 2[4Fe-4S] → CO2 + H+ + Succinyl-CoA + 2 Ferredoxin (reduced) 2[4Fe-4S]  (cytosol)
   Genes: bin_37_operams__5_143 and bin_37_operams__5_144

9. Succinate dehydrogenase, EC 1.3.5.1
   FADH2 + Fumarate → FAD + Succinate  (cytosol)
   Genes: bin_37_operams__3_281 or bin_37_operams__3_282 or (bin_37_operams__3_281 and bin_37_operams__3_282)